One subsystem of BPE_RA10 (Devlin-Moyer/macaw), a genome-scale metabolic model of an organism or community that the file does not name: 7 reactions and 6 genes.

reaction | equation | compartment | EC | gene rule | PMID
1-deoxy-D-xylulose 5-phosphate synthase;1-deoxyxylulose-5-phosphate synthase;1-deoxy-D-xylulose-5-phosphate synthase | D-glyceraldehyde 3-phosphate + H+ + pyruvate → CO2 + 1-deoxy-D-xylulose 5-phosphate | system | 2.2.1.7 | BP2798 | -
1-deoxy-D-xylulose 5-phosphate reductoisomerase;1-deoxy-D-ribulose 5-phosphate reductoisomerase | 2-C-methyl-D-erythritol 4-phosphate + NADP+ ⇌ 1-deoxy-D-xylulose 5-phosphate + NADPH + H+ | system | 1.1.1.267 | BP1425 | -
4-diphosphocytidyl-2C-methyl-D-erythritol synthase | 2-C-methyl-D-erythritol 4-phosphate + CTP + H+ → 4-(cytidine 5'-diphospho)-2-C-methyl-D-erythritol + diphosphate | system | 2.7.7.60 | BP0865 | -
4-(cytidine 5'-diphospho)-2-C-methyl-D-erythritol kinase;4-diphosphocytidyl-2-C-methyl-D-erythritol kinase | 4-(cytidine 5'-diphospho)-2-C-methyl-D-erythritol + ATP → 2-phospho-4-(cytidine 5'-diphospho)-2-C-methyl-D-erythritol + ADP + H+ | system | 2.7.1.148 | BP3126 | -
2-C-methyl-D-erythritol 2,4-cyclodiphosphate synthase;2C-methyl-D-erythritol 2,4-cyclodiphosphate synthase | 2-phospho-4-(cytidine 5'-diphospho)-2-C-methyl-D-erythritol → 2-C-methyl-D-erythritol-2,4-cyclodiphosphate + CMP | system | 4.6.1.12 | BP0866 | -
dimethylallyl-diphosphate:NAD(P)+ oxidoreductase | (E)-4-hydroxy-3-methylbut-2-en-1-yl diphosphate + 2 H+ + 2 Reduced-ferredoxins → dimethylallyl diphosphate + 2 Oxidized-ferredoxins + H2O | system | 1.17.7.4 | BP1237 | -
isopentenyl-diphosphate:NAD(P)+ oxidoreductase | (E)-4-hydroxy-3-methylbut-2-en-1-yl diphosphate + 2 H+ + 2 Reduced-ferredoxins → isopentenyl diphosphate + 2 Oxidized-ferredoxins + H2O | system | 1.17.7.4 | BP1237 | -

Subsystem: methylerythritol phosphate pathway II